SRR22360836_bin.2 (ParkinsonLab/Chicken_microbiome): pyrimidine deoxyribonucleosides salvage
Organism: an organism or community that the file does not name
5 reactions and 1 gene.

- H2O + H+ + Cytidine → NH3 + Uridine in the cytosol. Cytidine aminohydrolase (EC 3.5.4.5, 3.5.4.14), no gene assigned. KEGG R01878; MetaNetX MNXR97039.
- 5-10-Methylenetetrahydrofolate + dUMP → dTMP + Dihydrofolate in the cytosol. 5,10-Methylenetetrahydrofolate:dUMP C-methyltransferase (EC 2.1.1.45), encoded by k141_111691_3580_2765. KEGG R02101; MetaNetX MNXR104889.
- 5-10-Methylenetetrahydrofolate + dUMP + FMNH2 ⇌ H+ + Tetrahydrofolate + dTMP + FMN in the cytosol. TMDSf (EC 2.1.1.45), encoded by k141_111691_3580_2765.
- H2O + H+ + Deoxycytidine → NH3 + Deoxyuridine in the cytosol. Deoxycytidine aminohydrolase (EC 3.5.4.5, 3.5.4.14), no gene assigned. KEGG R02485; MetaNetX MNXR97207.
- H2O + H+ + 5'-Deoxy-5-fluorocytidine → NH3 + Doxifluridine in the cytosol. 5'-deoxy-5-fluorocytidine aminohydrolase (EC 3.5.4.5, 3.5.4.14), no gene assigned. KEGG R08221; MetaNetX MNXR111785.